Valine degradation in Polaromonas sp. JS666
Subsystem of Polaromonas_sp._JS666_SEED_model (yw595/SEED), a genome-scale metabolic model of Polaromonas sp. JS666. It holds 7 reactions and 23 genes.

reaction | equation | compartment | EC | gene rule | PMID
(S)-3-Hydroxyisobutyryl-CoA hydro-lyase | H2O + Methacrylyl-CoA <=> (S)-3-Hydroxyisobutyryl-CoA | cytosol | 4.2.1.17 | (peg.1406) or (peg.1502) or (peg.2275) or (peg.2299) or (peg.286) or (peg.3281) or (peg.3597) or (peg.3642) or (peg.470) or (peg.471) or (peg.500) or (peg.5549) or (peg.810) or (peg.821) | -
(S)-3-Hydroxyisobutyryl-CoA hydrolase | H2O + (S)-3-Hydroxyisobutyryl-CoA => CoA + H+ + 3-Hydroxyisobutyrate | cytosol | 3.1.2.4 | peg.3598 | -
3-Hydroxy-2-methylpropanoate:NAD+ oxidoreductase | NAD + 3-Hydroxyisobutyrate <=> NADH + H+ + 3-Oxo-2-methylpropanoate | cytosol | 1.1.1.31 | (peg.2113) or (peg.2299) or (peg.2369) or (peg.286) or (peg.3599) or (peg.5548) | -
2-Methyl-3-oxopropanoate:NAD+ oxidoreductase (CoA-propanoylating) | NAD + CoA + 3-Oxo-2-methylpropanoate <=> NADH + CO2 + Propionyl-CoA | cytosol | 1.2.1.27 | peg.1686 | -
2-methylpropanoyl-CoA:enzyme N6-(dihydrolipoyl)lysine | Dihydrolipoamide + Isobutyryl-CoA <=> CoA + S-(2-Methylpropionyl)-dihydrolipoamide | cytosol | 2.3.1.168 | peg.3562 | -
rxn07431 | Lipoamide + 2-Methyl-1-hydroxypropyl-TPP <=> TPP + S-(2-Methylpropionyl)-dihydrolipoamide | cytosol | 1.2.4.4 | peg.3563 and peg.3564 | -
rxn07430 | TPP + H+ + 3-Methyl-2-oxobutanoate => CO2 + 2-Methyl-1-hydroxypropyl-TPP | cytosol | 1.2.4.4 | peg.3563 and peg.3564 | -

Genes: peg.1406, peg.1502, peg.2275, peg.2299, peg.286, peg.3281, peg.3597, peg.3642, peg.470, peg.471, peg.500, peg.5549, peg.810, peg.821, peg.1686, peg.3563, peg.3564, peg.3598, peg.2113, peg.2369, peg.3599, peg.5548, peg.3562